One subsystem of 585528.11 (emmamglass/bacterialvaginosis_interactions), a genome-scale metabolic model of Gardnerella vaginalis ATCC 14018 = JCM 11026: 3 reactions and 3 genes.
The model file names no subsystems; reactions are grouped by the subsystem or pathway that their identifiers have in BiGG, VMH, KEGG or MetaCyc, so a group may be only a fragment of its pathway.
The model names genes by KEGG entries, such as ccv:CCV52592_0433. These are probably homologs, not this organism's own genes.

- L-Malate ⇌ H2O + Fumarate in the cytosol. Fumarate Hydratase (EC 4.2.1.2), encoded by ccv:CCV52592_0433.
- Succinate + Q ⇌ QH2 + Fumarate in the cytosol. Complex_II (EC 1.3.5.1), encoded by gvg:HMPREF0421_20564 or gvg:HMPREF0421_20964.
- Citrate + ATP + CoA ⇌ ADP + Phosphate + Acetyl-CoA + Oxaloacetate in the cytosol. Acetyl-Coa:Oxaloacetate C-Acetyltransferase [(Pro-S)-Carboxymethyl-Forming, Adp-Phosphorylating] (EC 2.3.3.8), no gene assigned.

Subsystem: Citrate cycle (TCA cycle)